One subsystem of BT (cumbof/muODE), a genome-scale metabolic model of an organism or community that the file does not name: 13 reactions and 5 genes.

1. L-Aspartate:2-oxoglutarate aminotransferase, EC 2.6.1.1, 2.6.1.57, 2.6.1.27
   2-Oxoglutarate + L-Aspartate <=> L-Glutamate + Oxaloacetate  (cytosol)
   Genes: CP092641_1_1259 or CP092641_1_1607 or CP092641_1_274 or CP092641_1_3452
   KEGG R00355; MetaNetX MNXR96079

2. L-Tryptophan:2-oxoglutarate aminotransferase, EC 2.6.1.1, 2.6.1.57, 2.6.1.27
   2-Oxoglutarate + L-Tryptophan <=> L-Glutamate + Indolepyruvate  (cytosol)
   Genes: CP092641_1_1259 or CP092641_1_1607 or CP092641_1_274 or CP092641_1_3452
   KEGG R00684; MetaNetX MNXR104947

3. L-Phenylalanine:2-oxoglutarate aminotransferase, EC 2.6.1.1, 2.6.1.57, 2.6.1.27
   2-Oxoglutarate + L-Phenylalanine <=> L-Glutamate + Phenylpyruvate  (cytosol)
   Genes: CP092641_1_1259 or CP092641_1_1607 or CP092641_1_274 or CP092641_1_3452
   MetaNetX MNXR102631

4. L-Tyrosine:2-oxoglutarate aminotransferase, EC 2.6.1.1, 2.6.1.57, 2.6.1.27
   2-Oxoglutarate + L-Tyrosine <=> L-Glutamate + p-hydroxyphenylpyruvate  (cytosol)
   Genes: CP092641_1_1259 or CP092641_1_1607 or CP092641_1_274 or CP092641_1_3452
   KEGG R00734; MetaNetX MNXR105000

5. L-Cysteine:2-oxoglutarate aminotransferase, EC 2.6.1.1, 2.6.1.57, 2.6.1.27
   2-Oxoglutarate + L-Cysteine <=> L-Glutamate + Mercaptopyruvate  (cytosol)
   Genes: CP092641_1_1259 or CP092641_1_1607 or CP092641_1_274 or CP092641_1_3452
   KEGG R00895, R00896; MetaNetX MNXR96990

6. L-Cysteate:2-oxoglutarate aminotransferase, EC 2.6.1.1, 2.6.1.57, 2.6.1.27
   2-Oxoglutarate + L-Cysteate <=> L-Glutamate + 3-Sulfopyruvate  (cytosol)
   Genes: CP092641_1_1259 or CP092641_1_1607 or CP092641_1_274 or CP092641_1_3452
   KEGG R02433; MetaNetX MNXR95161

7. 3-Sulfino-L-alanine:2-oxoglutarate aminotransferase, EC 2.6.1.1, 2.6.1.57, 2.6.1.27
   2-Oxoglutarate + 3-Sulfinoalanine <=> L-Glutamate + 3-Sulfinopyruvate  (cytosol)
   Genes: CP092641_1_1259 or CP092641_1_1607 or CP092641_1_274 or CP092641_1_3452
   KEGG R02619; MetaNetX MNXR107620

8. 5-Hydroxy-L-tryptophan:2-oxoglutarate aminotransferase, EC 2.6.1.1, 2.6.1.57, 2.6.1.27
   2-Oxoglutarate + 5-Hydroxy-L-tryptophan <=> L-Glutamate + 5-Hydroxyindolepyruvate  (cytosol)
   Genes: CP092641_1_1259 or CP092641_1_1607 or CP092641_1_274 or CP092641_1_3452
   MetaNetX MNXR107675

9. 2-keto-4-methylthiobutyrate transamination, EC 2.6.1.1, 2.6.1.57, 2.6.1.27
   L-Glutamate + 4-methylthio 2-oxobutyrate <=> 2-Oxoglutarate + L-Methionine  (cytosol)
   Genes: CP092641_1_1259 or CP092641_1_1607 or CP092641_1_274 or CP092641_1_3452
   KEGG R07396; MetaNetX MNXR95923

10. L-erythro-4-Hydroxyglutamate:2-oxoglutarate aminotransferase, EC 2.6.1.1, 2.6.1.57, 2.6.1.27
   2-Oxoglutarate + (2S,4R)-2-amino-4-hydroxypentanedioate <=> L-Glutamate + (2R)-2-hydroxy-4-oxopentanedioate  (cytosol)
   Genes: CP092641_1_1259 or CP092641_1_1607 or CP092641_1_274 or CP092641_1_3452

11. phenylpyruvate carboxy-lyase (phenylacetaldehyde-forming), EC 4.1.1.43
   H+ + Phenylpyruvate => CO2 + alpha-Tolualdehyde  (cytosol)
   Genes: CP092641_1_3023
   MetaNetX MNXR103152

12. 3-(indol-3-yl)pyruvate carboxy-lyase [(2-indol-3-yl)acetaldehyde-forming], EC 4.1.1.43
   H+ + Indolepyruvate => CO2 + Indoleacetaldehyde  (cytosol)
   Genes: CP092641_1_3023
   KEGG R01974; MetaNetX MNXR100837

13. L-arogenate:2-oxoglutarate aminotransferase, EC 2.6.1.1, 2.6.1.57, 2.6.1.27
   Oxaloacetate + Pretyrosine <=> L-Aspartate + Prephenate  (cytosol)
   Genes: CP092641_1_1259 or CP092641_1_1607 or CP092641_1_274 or CP092641_1_3452
   KEGG R01731; MetaNetX MNXR107146

Subsystem: L-phenylalanine degradation II (anaerobic)